A KEGG organism pathway
Organism: Corynebacterium jamesii (Prokaryotes > Bacteria > Actinomycetota > Corynebacterium)
The steps and any description are KEGG's general ones. This genome's genes are matched to them by orthology.
Only part of this genome's gene assignments is listed here.

## Reaction sequence 1
1) ADP <=> dADP. dADP + Thioredoxin disulfide + H2O <=> Thioredoxin + ADP (R02017, EC 1.17.4.1). Catalysed by ribonucleoside-diphosphate reductase alpha chain: nrdE (ACKFRT_06070).
2) dADP <=> dATP. ATP + dADP <=> ADP + dATP (R01137, EC 2.7.4.6). Catalysed by nucleoside-diphosphate kinase: ndk (ACKFRT_05735).
3) New starting compound: GDP <=> dGDP. dGDP + Thioredoxin disulfide + H2O <=> GDP + Thioredoxin (R02019, EC 1.17.4.1). Catalysed by ribonucleoside-diphosphate reductase alpha chain: nrdE.
4) dGDP <=> dGTP. ATP + dGDP <=> ADP + dGTP (R01857, EC 2.7.4.6). Catalysed by nucleoside-diphosphate kinase: ndk.
5) New starting compound: CDP <=> dCDP. dCDP + Thioredoxin disulfide + H2O <=> Thioredoxin + CDP (R02024, EC 1.17.4.1). Catalysed by ribonucleoside-diphosphate reductase alpha chain: nrdE.
6) dCDP <=> dCTP. ATP + dCDP <=> ADP + dCTP (R02326, EC 2.7.4.6). Catalysed by nucleoside-diphosphate kinase: ndk.
7) New starting compound: UDP <=> dUDP. dUDP + Thioredoxin disulfide + H2O <=> Thioredoxin + UDP (R02018, EC 1.17.4.1). Catalysed by ribonucleoside-diphosphate reductase alpha chain: nrdE.
8) dUDP <=> dUTP. ATP + dUDP <=> ADP + dUTP (R02331, EC 2.7.4.6). Catalysed by nucleoside-diphosphate kinase: ndk.

## Reaction sequence 2 (genes listed for only part of it)
1) IMP <=> Xanthosine 5'-phosphate. Reaction R01130.
2) Xanthosine 5'-phosphate <=> GMP. ATP + Xanthosine 5'-phosphate + Ammonia <=> AMP + Diphosphate + GMP (R01230, EC 6.3.5.2). Catalysed by GMP synthase (glutamine-hydrolysing): guaA (ACKFRT_10330). Alternatively: ATP + Xanthosine 5'-phosphate + L-Glutamine + H2O <=> AMP + Diphosphate + GMP + L-Glutamate (R01231, EC 6.3.5.2). Catalysed by GMP synthase (glutamine-hydrolysing): guaA.
3) GMP <=> GDP. Reaction R00332.
4) GDP <=> GTP. ATP + GDP <=> ADP + GTP (R00330, EC 2.7.4.6). Catalysed by nucleoside-diphosphate kinase: ndk.

## Reaction sequence 3 (genes listed for only part of it)
1) UMP <=> UDP. ATP + UMP <=> ADP + UDP (R00158, EC 2.7.4.22). Catalysed by uridylate kinase: pyrH (ACKFRT_02140).
2) UDP <=> UTP. ATP + UDP <=> ADP + UTP (R00156, EC 2.7.4.6). Catalysed by nucleoside-diphosphate kinase: ndk.
3) UTP <=> CTP. Reaction R00571 or R00573.
4) CTP <=> CDP. ATP + CDP <=> ADP + CTP (R00570, EC 2.7.4.6). Catalysed by nucleoside-diphosphate kinase: ndk.

## Reaction sequence 4 (genes listed for only part of it)
1) Glycine + Lipoylprotein <=> [Protein]-S8-aminomethyldihydrolipoyllysine + CO2. Reaction R03425.
2) [Protein]-S8-aminomethyldihydrolipoyllysine + Tetrahydrofolate <=> Dihydrolipoylprotein + 5,10-Methylenetetrahydrofolate + Ammonia (R04125, EC 2.1.2.10). Catalysed by glycine cleavage system T protein (aminomethyltransferase): gcvT (ACKFRT_07460).
3) Dihydrolipoylprotein <=> Lipoylprotein. Dihydrolipoylprotein + NAD+ <=> Lipoylprotein + NADH + H+ (R03815, EC 1.8.1.4). Catalysed by dihydrolipoyl dehydrogenase: lpdA (ACKFRT_09420).
4) From the substrate of step 2: Glycine + Tetrahydrofolate <=> Ammonia + 5,10-Methylenetetrahydrofolate. Glycine + Tetrahydrofolate + NAD+ <=> 5,10-Methylenetetrahydrofolate + Ammonia + CO2 + NADH + H+ (R01221, EC 1.4.1.27). Catalysed by dihydrolipoyl dehydrogenase: lpdA; glycine cleavage system T protein (aminomethyltransferase): gcvT.

## Reaction sequence 5 (genes listed for only part of it)
1) L-Methionine <=> S-Adenosyl-L-methionine. Orthophosphate + Diphosphate + S-Adenosyl-L-methionine <=> ATP + L-Methionine + H2O (R00177, EC 2.5.1.6). Catalysed by S-adenosylmethionine synthetase: metK (ACKFRT_02945).
2) S-Adenosyl-L-methionine <=> S-Adenosyl-L-homocysteine. Reaction R04858.
3) S-Adenosyl-L-homocysteine <=> L-Homocysteine. S-Adenosyl-L-homocysteine + H2O <=> Adenosine + L-Homocysteine (R00192, EC 3.13.2.1). Catalysed by adenosylhomocysteinase: ahcY (ACKFRT_10730).
4) L-Serine + L-Homocysteine <=> L-Cystathionine. Reaction R01290.

## Reaction sequence 6 (genes listed for only part of it)
1) beta-D-Glucose 6-phosphate <=> D-Glucono-1,5-lactone 6-phosphate. Reaction R02736 or R10907.
2) D-Glucono-1,5-lactone 6-phosphate <=> 6-Phospho-D-gluconate. Reaction R02035.
3) 6-Phospho-D-gluconate <=> D-Ribulose 5-phosphate. 6-Phospho-D-gluconate + NADP+ <=> D-Ribulose 5-phosphate + CO2 + NADPH + H+ (R01528, EC 1.1.1.44). Catalysed by 6-phosphogluconate dehydrogenase: gndA (ACKFRT_03430). Alternatively: 6-Phospho-D-gluconate + NAD+ <=> D-Ribulose 5-phosphate + CO2 + NADH + H+ (R10221, EC 1.1.1.343). Catalysed by 6-phosphogluconate dehydrogenase: gndA.

## Further reactions
* Oxaloacetate + Acetyl-CoA <=> Citrate. Citrate + CoA <=> Acetyl-CoA + H2O + Oxaloacetate (R00351, EC 2.3.3.1). Catalysed by citrate synthase: ACKFRT_06420.
* 3-Phospho-D-glyceroyl phosphate <=> D-Glyceraldehyde 3-phosphate. D-Glyceraldehyde 3-phosphate + Orthophosphate + NAD+ <=> 3-Phospho-D-glyceroyl phosphate + NADH + H+ (R01061, EC 1.2.1.12). Catalysed by glyceraldehyde 3-phosphate dehydrogenase (phosphorylating): gap (ACKFRT_03020).
* 5'-Phosphoribosyl-N-formylglycinamide <=> 2-(Formamido)-N1-(5'-phosphoribosyl)acetamidine. ATP + 5'-Phosphoribosyl-N-formylglycinamide + L-Glutamine + H2O <=> ADP + Orthophosphate + 2-(Formamido)-N1-(5'-phosphoribosyl)acetamidine + L-Glutamate (R04463, EC 6.3.5.3). Catalysed by phosphoribosylformylglycinamidine synthase subunit PurL: purL (ACKFRT_06730).
* 2-(Formamido)-N1-(5'-phosphoribosyl)acetamidine <=> Aminoimidazole ribotide. ATP + 2-(Formamido)-N1-(5'-phosphoribosyl)acetamidine <=> ADP + Orthophosphate + Aminoimidazole ribotide (R04208, EC 6.3.3.1). Catalysed by phosphoribosylformylglycinamidine cyclo-ligase: purM (ACKFRT_06710).
* Glycine <=> L-Serine. 5,10-Methylenetetrahydrofolate + Glycine + H2O <=> Tetrahydrofolate + L-Serine (R00945, EC 2.1.2.1). Catalysed by glycine hydroxymethyltransferase: glyA (ACKFRT_00565).
* L-Glutamate <=> L-Glutamyl-tRNA(Glu). tRNA(Glu) + L-Glutamate + ATP <=> L-Glutamyl-tRNA(Glu) + Diphosphate + AMP (R05578, EC 6.1.1.17). Catalysed by glutamyl-tRNA synthetase: gltX (ACKFRT_01700).
* (2S,4S)-4-Hydroxy-2,3,4,5-tetrahydrodipicolinate <=> 2,3,4,5-Tetrahydrodipicolinate. 2,3,4,5-Tetrahydrodipicolinate + NAD+ + H2O <=> (2S,4S)-4-Hydroxy-2,3,4,5-tetrahydrodipicolinate + NADH + H+ (R04198, EC 1.17.1.8). Catalysed by 4-hydroxy-tetrahydrodipicolinate reductase: dapB (ACKFRT_02335).
* (2S,4S)-4-Hydroxy-2,3,4,5-tetrahydrodipicolinate <=> 2,3,4,5-Tetrahydrodipicolinate. 2,3,4,5-Tetrahydrodipicolinate + NADP+ + H2O <=> (2S,4S)-4-Hydroxy-2,3,4,5-tetrahydrodipicolinate + NADPH + H+ (R04199, EC 1.17.1.8). Catalysed by 4-hydroxy-tetrahydrodipicolinate reductase: dapB.
* 2,3,4,5-Tetrahydrodipicolinate <=> N-Succinyl-2-L-amino-6-oxoheptanedioate. Succinyl-CoA + 2,3,4,5-Tetrahydrodipicolinate + H2O <=> CoA + N-Succinyl-2-L-amino-6-oxoheptanedioate (R04365, EC 2.3.1.117). Catalysed by 2,3,4,5-tetrahydropyridine-2,6-dicarboxylate N-succinyltransferase: dapD (ACKFRT_00965).
* (2S,3R)-3-Hydroxybutane-1,2,3-tricarboxylate <=> Succinate. (2S,3R)-3-Hydroxybutane-1,2,3-tricarboxylate <=> Pyruvate + Succinate (R00409, EC 4.1.3.30). Catalysed by isocitrate/methylisocitrate lyase: aceA (ACKFRT_09435).
* Enzyme N6-(dihydrolipoyl)lysine <=> Enzyme N6-(lipoyl)lysine. Enzyme N6-(dihydrolipoyl)lysine + NAD+ <=> Enzyme N6-(lipoyl)lysine + NADH + H+ (R07618, EC 1.8.1.4). Catalysed by dihydrolipoyl dehydrogenase: lpdA.
* 2-C-Methyl-D-erythritol 2,4-cyclodiphosphate <=> 1-Hydroxy-2-methyl-2-butenyl 4-diphosphate. 2-C-Methyl-D-erythritol 2,4-cyclodiphosphate + 2 Reduced ferredoxin <=> 1-Hydroxy-2-methyl-2-butenyl 4-diphosphate + H2O + 2 Oxidized ferredoxin (R08689, EC 1.17.7.1). Catalysed by (E)-4-hydroxy-3-methylbut-2-enyl-diphosphate synthase: ispG (ACKFRT_02180).
* 2-C-Methyl-D-erythritol 2,4-cyclodiphosphate <=> 1-Hydroxy-2-methyl-2-butenyl 4-diphosphate. 1-Hydroxy-2-methyl-2-butenyl 4-diphosphate + H2O + Oxidized flavodoxin <=> 2-C-Methyl-D-erythritol 2,4-cyclodiphosphate + Reduced flavodoxin (R10859, EC 1.17.7.3). Catalysed by (E)-4-hydroxy-3-methylbut-2-enyl-diphosphate synthase: ispG.
* N-(L-Arginino)succinate <=> L-Arginine + Fumarate. N-(L-Arginino)succinate <=> Fumarate + L-Arginine (R01086, EC 4.3.2.1). Catalysed by argininosuccinate lyase: argH (ACKFRT_03735).
* 2-Dehydro-3-deoxy-D-arabino-heptonate 7-phosphate <=> 3-Dehydroquinate. 2-Dehydro-3-deoxy-D-arabino-heptonate 7-phosphate <=> 3-Dehydroquinate + Orthophosphate (R03083, EC 4.2.3.4). Catalysed by 3-dehydroquinate synthase: aroB (ACKFRT_02870).
* L-Glutamine <=> Carbamoyl phosphate. 2 ATP + L-Glutamine + HCO3- + H2O <=> 2 ADP + Orthophosphate + L-Glutamate + Carbamoyl phosphate (R00575, EC 6.3.5.5). Catalysed by carbamoyl-phosphate synthase large subunit: carB (ACKFRT_02915).
* Orotate + 5-Phospho-alpha-D-ribose 1-diphosphate <=> Orotidine 5'-phosphate. Orotidine 5'-phosphate + Diphosphate <=> Orotate + 5-Phospho-alpha-D-ribose 1-diphosphate (R01870, EC 2.4.2.10). Catalysed by orotate phosphoribosyltransferase: pyrE (ACKFRT_07445).
* Isocitrate <=> Glyoxylate. Isocitrate <=> Succinate + Glyoxylate (R00479, EC 4.1.3.1). Catalysed by isocitrate/methylisocitrate lyase: aceA.
* D-Glucose 1-phosphate <=> ADP-glucose. ATP + D-Glucose 1-phosphate <=> Diphosphate + ADP-glucose (R00948, EC 2.7.7.27). Catalysed by glucose-1-phosphate adenylyltransferase: glgC (ACKFRT_01010).
* L-Threonine <=> 2-Oxobutanoate. L-Threonine <=> 2-Oxobutanoate + Ammonia (R00996, EC 4.3.1.19). Catalysed by threonine dehydratase: ilvA (ACKFRT_01535).
* dTDP <=> dTTP. ATP + dTDP <=> ADP + dTTP (R02093, EC 2.7.4.6). Catalysed by nucleoside-diphosphate kinase: ndk.
* alpha-D-Glucosamine 1-phosphate <=> N-Acetyl-alpha-D-glucosamine 1-phosphate. Acetyl-CoA + alpha-D-Glucosamine 1-phosphate <=> CoA + N-Acetyl-alpha-D-glucosamine 1-phosphate (R05332, EC 2.3.1.157). Catalysed by bifunctional UDP-N-acetylglucosamine pyrophosphorylase / glucosamine-1-phosphate N-acetyltransferase: glmU (ACKFRT_00420).
* N-Acetyl-alpha-D-glucosamine 1-phosphate <=> UDP-N-acetyl-alpha-D-glucosamine. UTP + N-Acetyl-alpha-D-glucosamine 1-phosphate <=> Diphosphate + UDP-N-acetyl-alpha-D-glucosamine (R00416, EC 2.7.7.23). Catalysed by bifunctional UDP-N-acetylglucosamine pyrophosphorylase / glucosamine-1-phosphate N-acetyltransferase: glmU.
* Ammonia <=> L-Glutamine. ATP + L-Glutamate + Ammonia <=> ADP + Orthophosphate + L-Glutamine (R00253, EC 6.3.1.2). Catalysed by glutamine synthetase: glnA (ACKFRT_05060).
* L-Serine <=> Pyruvate. L-Serine <=> Pyruvate + Ammonia (R00220, EC 4.3.1.19). Catalysed by threonine dehydratase: ilvA.
* ADP <=> ATP. ATP + NDP <=> ADP + Nucleoside triphosphate (R00331, EC 2.7.4.6). Catalysed by nucleoside-diphosphate kinase: ndk.
* Sulfate <=> Adenylyl sulfate. ATP + Sulfate <=> Diphosphate + Adenylyl sulfate (R00529, EC 2.7.7.4). Catalysed by sulfate adenylyltransferase subunit 2: cysD (ACKFRT_07280).
* UDP-alpha-D-galactose <=> UDP-glucose. UDP-glucose <=> UDP-alpha-D-galactose (R00291, EC 5.1.3.2). Catalysed by UDP-glucose 4-epimerase: galE (ACKFRT_02505).
* alpha-D-Glucose 6-phosphate <=> D-Glucose 1-phosphate. D-Glucose 1-phosphate <=> alpha-D-Glucose 6-phosphate (R00959, EC 5.4.2.2). Catalysed by phosphoglucomutase: pgm (ACKFRT_06210).
* Choline <=> Betaine aldehyde. Choline + Acceptor <=> Betaine aldehyde + Reduced acceptor (R01025, EC 1.1.99.1). Catalysed by choline dehydrogenase: betA (ACKFRT_02060).
* D-Glucose 1-phosphate <=> D-Glucose 6-phosphate (R08639, EC 5.4.2.2). Catalysed by phosphoglucomutase: pgm.
* D-Ribose 5-phosphate + D-Glyceraldehyde 3-phosphate + L-Glutamine <=> Pyridoxal phosphate. D-Ribose 5-phosphate + D-Glyceraldehyde 3-phosphate + L-Glutamine <=> Pyridoxal phosphate + L-Glutamate + 3 H2O + Orthophosphate (R10089, EC 4.3.3.6). Catalysed by pyridoxal 5'-phosphate synthase pdxS subunit: pdxS (ACKFRT_02725).
* 2-Oxoadipate <=> Glutaryl-CoA. 2-Oxoadipate + CoA + NAD+ <=> Glutaryl-CoA + CO2 + NADH + H+ (R01933, EC 1.2.1.-). Catalysed by dihydrolipoyl dehydrogenase: lpdA.
* L-Glutamate <=> L-Glutamine. L-Glutamine + H2O <=> L-Glutamate + Ammonia (R00256, EC 6.3.5.5). Catalysed by carbamoyl-phosphate synthase large subunit: carB.
* Pyruvate <=> Acetyl-CoA. Pyruvate + CoA + NAD+ <=> Acetyl-CoA + CO2 + NADH + H+ (R00209, EC 1.2.1.104). Catalysed by dihydrolipoyl dehydrogenase: lpdA.
* 2-Oxoglutarate <=> Succinyl-CoA. 2-Oxoglutarate + CoA + NAD+ <=> Succinyl-CoA + CO2 + NADH + H+ (R08549, EC 1.2.1.105). Catalysed by dihydrolipoyl dehydrogenase: lpdA.
* Guanine <=> GMP. GMP + Diphosphate <=> Guanine + 5-Phospho-alpha-D-ribose 1-diphosphate (R01229, EC 2.4.2.8). Catalysed by hypoxanthine phosphoribosyltransferase: hpt (ACKFRT_07125).
* Xanthine <=> Xanthosine 5'-phosphate. Xanthosine 5'-phosphate + Diphosphate <=> Xanthine + 5-Phospho-alpha-D-ribose 1-diphosphate (R02142, EC 2.4.2.8). Catalysed by hypoxanthine phosphoribosyltransferase: hpt.
* IMP <=> Hypoxanthine. IMP + Diphosphate <=> Hypoxanthine + 5-Phospho-alpha-D-ribose 1-diphosphate (R01132, EC 2.4.2.8). Catalysed by hypoxanthine phosphoribosyltransferase: hpt.
* L-Serine <=> 5,10-Methylenetetrahydromethanopterin. L-Serine + 5,6,7,8-Tetrahydromethanopterin <=> 5,10-Methylenetetrahydromethanopterin + Glycine + H2O (R09099, EC 2.1.2.1). Catalysed by glycine hydroxymethyltransferase: glyA.
* alpha-D-Ribose 1-phosphate <=> D-Ribose 5-phosphate (R01057, EC 5.4.2.2). Catalysed by phosphoglucomutase: pgm.
* ITP <=> IDP. ATP + IDP <=> ADP + ITP (R00722, EC 2.7.4.6). Catalysed by nucleoside-diphosphate kinase: ndk.
* Carbamate <=> Carbamoyl phosphate. ATP + Carbamate <=> ADP + Carbamoyl phosphate (R01395, EC 6.3.5.5). Catalysed by carbamoyl-phosphate synthase large subunit: carB.
* Glutaminyl-tRNA <=> L-Glutamyl-tRNA(Gln). Glutaminyl-tRNA + L-Glutamate + Orthophosphate + ADP <=> L-Glutamyl-tRNA(Gln) + L-Glutamine + ATP + H2O (R03905, EC 6.3.5.7). Catalysed by aspartyl-tRNA(Asn)/glutamyl-tRNA(Gln) amidotransferase subunit B: gatB (ACKFRT_01575).

## Other genes on the map
* atpA (ACKFRT_01225): F-type H+/Na+-transporting ATPase subunit alpha [K02111; EC 7.1.2.2, 7.2.2.1]
* atpD (ACKFRT_01235): F-type H+/Na+-transporting ATPase subunit beta [K02112; EC 7.1.2.2, 7.2.2.1]
* ctaD (ACKFRT_06055): cytochrome c oxidase subunit I [K02274; EC 7.1.1.9]

This pathway is Metabolic pathways - Corynebacterium jamesii.
KEGG pathway cjam01100
Class: Pathway map

## Modules complete in this genome
* De novo purine biosynthesis, PRPP + glutamine => IMP (M00048)
* Cytochrome c oxidase, prokaryotes (M00155)
* Isoleucine biosynthesis, threonine => 2-oxobutanoate => isoleucine (M00570)
* F-type ATPase, prokaryotes and chloroplasts (M00157)
